A KEGG organism pathway
Organism: Coxiella burnetii Dugway 5J108-111 (Prokaryotes > Bacteria > other Gammaproteobacteria > Coxiella) (part 5 of 5)
The steps and any description are KEGG's general ones. This genome's genes are matched to them by orthology.

[Further reactions]
2-Polyprenyl-6-methoxyphenol <=> 2-Polyprenyl-6-methoxy-1,4-benzoquinone. 2-Polyprenyl-6-methoxyphenol + Oxygen <=> 2-Polyprenyl-6-methoxy-1,4-benzoquinone + H2O (R08773, EC 1.14.13.-). Catalysed by 2-octaprenyl-6-methoxyphenol hydroxylase: ubiH.
2-Polyprenyl-6-methoxy-1,4-benzoquinone <=> 2-Polyprenyl-3-methyl-6-methoxy-1,4-benzoquinone. 2-Polyprenyl-6-methoxy-1,4-benzoquinone + S-Adenosyl-L-methionine <=> 2-Polyprenyl-3-methyl-6-methoxy-1,4-benzoquinone + S-Adenosyl-L-homocysteine (R08774). Catalysed by demethylmenaquinone methyltransferase / 2-methoxy-6-polyprenyl-1,4-benzoquinol methylase: ubiE.
2-Polyprenyl-3-methyl-6-methoxy-1,4-benzoquinone <=> 2-Polyprenyl-3-methyl-5-hydroxy-6-methoxy-1,4-benzoquinone. 2-Polyprenyl-3-methyl-6-methoxy-1,4-benzoquinone + Reduced acceptor + Oxygen <=> 2-Polyprenyl-3-methyl-5-hydroxy-6-methoxy-1,4-benzoquinone + Acceptor + H2O (R08775, EC 1.14.13.-). Catalysed by 3-demethoxyubiquinol 3-hydroxylase: CBUD_0102.
Links Ubiquinol and Ubiquinone. 2 Ubiquinol + Oxygen + 4 H+ <=> 2 Ubiquinone + 2 H2O + 4 H+ (R11325, EC 7.1.1.7). Catalysed by cytochrome bd ubiquinol oxidase subunit I: cydA1 (CBUD_1082), cydA2 (CBUD_1878); cytochrome bd ubiquinol oxidase subunit II: cydB1 (CBUD_1081), cydB2 (CBUD_1877).
Links Ubiquinol and Ubiquinone. 2 Ubiquinol + Oxygen + 8 H+ <=> 2 Ubiquinone + 2 H2O + 8 H+ (R11335, EC 7.1.1.3). Catalysed by cytochrome o ubiquinol oxidase subunit II: cyoA (CBUD_1001); cytochrome o ubiquinol oxidase subunit I: cyoB (CBUD_1002).
meso-2,6-Diaminoheptanedioate <=> UDP-N-acetylmuramoyl-L-alanyl-gamma-D-glutamyl-meso-2,6-diaminopimelate. ATP + UDP-N-acetylmuramoyl-L-alanyl-D-glutamate + meso-2,6-Diaminoheptanedioate <=> ADP + Orthophosphate + UDP-N-acetylmuramoyl-L-alanyl-gamma-D-glutamyl-meso-2,6-diaminopimelate (R02788, EC 6.3.2.13). Catalysed by UDP-N-acetylmuramoyl-L-alanyl-D-glutamate--2,6-diaminopimelate ligase: murE (CBUD_1983).
UDP-N-acetylmuramoyl-L-alanyl-gamma-D-glutamyl-meso-2,6-diaminopimelate <=> UDP-N-acetylmuramoyl-L-alanyl-D-glutamyl-6-carboxy-L-lysyl-D-alanyl-D-alanine. ATP + UDP-N-acetylmuramoyl-L-alanyl-gamma-D-glutamyl-meso-2,6-diaminopimelate + D-Alanyl-D-alanine <=> ADP + Orthophosphate + UDP-N-acetylmuramoyl-L-alanyl-D-glutamyl-6-carboxy-L-lysyl-D-alanyl-D-alanine (R04617, EC 6.3.2.10). Catalysed by UDP-N-acetylmuramoyl-tripeptide--D-alanyl-D-alanine ligase: murF (CBUD_1982).
UDP-N-acetylmuramoyl-L-alanyl-D-glutamyl-6-carboxy-L-lysyl-D-alanyl-D-alanine <=> Undecaprenyl-diphospho-N-acetylmuramoyl-L-alanyl-D-glutamyl-meso-2,6-diaminopimeloyl-D-alanyl-D-alanine. UDP-N-acetylmuramoyl-L-alanyl-D-glutamyl-6-carboxy-L-lysyl-D-alanyl-D-alanine + di-trans,poly-cis-Undecaprenyl phosphate <=> UMP + Undecaprenyl-diphospho-N-acetylmuramoyl-L-alanyl-D-glutamyl-meso-2,6-diaminopimeloyl-D-alanyl-D-alanine (R05630, EC 2.7.8.13). Catalysed by phospho-N-acetylmuramoyl-pentapeptide-transferase: mraY (CBUD_1980).
Undecaprenyl-diphospho-N-acetylmuramoyl-L-alanyl-D-glutamyl-meso-2,6-diaminopimeloyl-D-alanyl-D-alanine <=> Undecaprenyl-diphospho-N-acetylmuramoyl-(N-acetylglucosamine)-L-alanyl-D-glutamyl-meso-2,6-diaminopimeloyl-D-alanyl-D-alanine. Undecaprenyl-diphospho-N-acetylmuramoyl-L-alanyl-D-glutamyl-meso-2,6-diaminopimeloyl-D-alanyl-D-alanine + UDP-N-acetyl-alpha-D-glucosamine <=> Undecaprenyl-diphospho-N-acetylmuramoyl-(N-acetylglucosamine)-L-alanyl-D-glutamyl-meso-2,6-diaminopimeloyl-D-alanyl-D-alanine + UDP (R05032, EC 2.4.1.227). Catalysed by UDP-N-acetylglucosamine--N-acetylmuramyl-(pentapeptide) pyrophosphoryl-undecaprenol N-acetylglucosamine transferase: murG (CBUD_1972).
alpha,alpha-Trehalose <=> D-Glucose. alpha,alpha-Trehalose + H2O <=> 2 D-Glucose (R00010, EC 3.2.1.28). Catalysed by alpha,alpha-trehalase: treA (CBUD_1435).
3-Hydroxyanthranilate <=> Cinnavalininate. 2 3-Hydroxyanthranilate + 4 Oxygen <=> Cinnavalininate + 2 Superoxide + 2 Hydrogen peroxide + 2 H+ (R02670, EC 1.11.1.6). Catalysed by catalase: CBUD_1812.
Nicotinate D-ribonucleotide <=> Nicotinate. Nicotinate D-ribonucleotide + Diphosphate + ADP + Orthophosphate <=> Nicotinate + 5-Phospho-alpha-D-ribose 1-diphosphate + ATP + H2O + H+ (R01724, EC 6.3.4.21). Catalysed by nicotinate phosphoribosyltransferase: CBUD_1011.
Nicotinate <=> Nicotinamide. Nicotinamide + H2O <=> Nicotinate + Ammonia (R01268, EC 3.5.1.19). Catalysed by nicotinamidase/pyrazinamidase: CBUD_1010.
Nicotinate D-ribonucleotide <=> Deamino-NAD+. Deamino-NAD+ + H2O <=> AMP + Nicotinate D-ribonucleotide (R03004, EC 3.6.1.22). Catalysed by NAD+ diphosphatase: nudC (CBUD_1094).
Nicotinate D-ribonucleotide <=> Nicotinate D-ribonucleoside. Nicotinate D-ribonucleotide + H2O <=> Nicotinate D-ribonucleoside + Orthophosphate (R03346, EC 3.1.3.5). Catalysed by 5'-nucleotidase: CBUD_1318; 5'/3'-nucleotidase: surE.
Nicotinate D-ribonucleoside <=> Nicotinate. Nicotinate D-ribonucleoside + Orthophosphate <=> Nicotinate + alpha-D-Ribose 1-phosphate + H+ (R02295, EC 2.4.2.1). Catalysed by purine-nucleoside phosphorylase: xapA.
NAD+ <=> NADP+. ATP + NAD+ <=> ADP + NADP+ (R00104, EC 2.7.1.23). Catalysed by NAD+ kinase: CBUD_1384.
NAD+ <=> NADP+. NADPH + NAD+ + H+ <=> NADP+ + NADH + H+ (R13176, EC 7.1.1.1). Catalysed by proton-translocating NAD(P)+ transhydrogenase subunit alpha: pntAB (CBUD_0165), pntAA (CBUD_0166); proton-translocating NAD(P)+ transhydrogenase subunit beta: pntB (CBUD_0164).
dGDP <=> dGTP. dGTP + Pyruvate <=> dGDP + Phosphoenolpyruvate (R01858, EC 2.7.1.40). Catalysed by pyruvate kinase: pyk.
dGDP <=> dGMP. ATP + dGMP <=> ADP + dGDP (R02090, EC 2.7.4.8). Catalysed by guanylate kinase: gmk.
dCDP <=> dCMP. ATP + dCMP <=> ADP + dCDP (R01665, EC 2.7.4.25). Catalysed by CMP/dCMP kinase: cmk.
4-Methyl-2-oxopentanoate <=> L-Leucine. L-Leucine + H2O + NAD+ <=> 4-Methyl-2-oxopentanoate + Ammonia + NADH + H+ (R01088, EC 1.4.1.9). Catalysed by leucine dehydrogenase: CBUD_0652.
Links Enzyme N6-(lipoyl)lysine + 4-Methyl-2-oxopentanoate and [Dihydrolipoyllysine-residue (2-methylpropanoyl)transferase] S-(3-methylbutanoyl)dihydrolipoyllysine. 4-Methyl-2-oxopentanoate + Enzyme N6-(lipoyl)lysine <=> [Dihydrolipoyllysine-residue (2-methylpropanoyl)transferase] S-(3-methylbutanoyl)dihydrolipoyllysine + CO2 (R01702, EC 1.2.4.4). Catalysed by 2-oxoisovalerate dehydrogenase E1 component subunit alpha: pdhA; 2-oxoisovalerate dehydrogenase E1 component subunit beta: pdhB.
L-Alanine <=> Pyruvate. L-Alanine + NAD+ + H2O <=> Pyruvate + Ammonia + NADH + H+ (R00396, EC 1.4.1.1). Catalysed by alanine dehydrogenase: ald (CBUD_1216).
L-Alanine <=> D-Alanine (R00401, EC 5.1.1.1). Catalysed by alanine racemase: alr (CBUD_0932).
Indole <=> L-Tryptophan. L-Serine + Indole <=> L-Tryptophan + H2O (R00674, EC 4.2.1.20). Catalysed by tryptophan synthase alpha chain: trpA; tryptophan synthase beta chain: trpBF.
Pyridoxal phosphate <=> Pyridoxamine phosphate. Pyridoxamine phosphate + H2O + Oxygen <=> Pyridoxal phosphate + Ammonia + Hydrogen peroxide (R00277, EC 1.4.3.5). Catalysed by pyridoxamine 5'-phosphate oxidase: pdxH.
D-Glucono-1,5-lactone <=> beta-D-Glucose. beta-D-Glucose + NAD+ <=> D-Glucono-1,5-lactone + NADH + H+ (R01520, EC 1.1.1.47). Catalysed by glucose 1-dehydrogenase: CBUD_0470.
D-Glucono-1,5-lactone <=> beta-D-Glucose. beta-D-Glucose + NADP+ <=> D-Glucono-1,5-lactone + NADPH + H+ (R01521, EC 1.1.1.47). Catalysed by glucose 1-dehydrogenase: CBUD_0470.
O-Phospho-L-serine <=> L-Cysteine. O-Phospho-L-serine + Hydrogen sulfide <=> L-Cysteine + Orthophosphate (R07274, EC 2.5.1.47). Catalysed by cysteine synthase: CBUD_2125.
Thymidine <=> dTMP. ATP + Thymidine <=> ADP + dTMP (R01567, EC 2.7.1.21). Catalysed by thymidine kinase: tdk (CBUD_2162).
Thymidine <=> dTMP. dTMP + H2O <=> Thymidine + Orthophosphate (R01569, EC 3.1.3.5). Catalysed by 5'-nucleotidase: CBUD_1318; 5'/3'-nucleotidase: surE.
7,8-Diaminononanoate <=> 8-Amino-7-(carboxyamino)nonanoate. 7,8-Diaminononanoate + CO2 <=> 8-Amino-7-(carboxyamino)nonanoate (R12933, EC 6.3.3.3). Catalysed by dethiobiotin synthetase: bioD.
3-Hydroxypimeloyl-CoA <=> 3-Oxopimeloyl-CoA. 3-Hydroxypimeloyl-CoA + NAD+ <=> 3-Oxopimeloyl-CoA + NADH + H+ (R05305, EC 1.1.1.35). Catalysed by 3-hydroxyacyl-CoA dehydrogenase / enoyl-CoA hydratase / 3-hydroxybutyryl-CoA epimerase: CBUD_1487.
Biotin <=> Biotinyl-5'-AMP. ATP + Biotin <=> Diphosphate + Biotinyl-5'-AMP (R01074, EC 6.3.4.15). Catalysed by BirA family transcriptional regulator, biotin operon repressor / biotin---[acetyl-CoA-carboxylase] ligase: birA (CBUD_1044).
Biotinyl-5'-AMP <=> Holo-[carboxylase]. Biotinyl-5'-AMP + Apo-[carboxylase] <=> AMP + Holo-[carboxylase] (R05145, EC 6.3.4.15). Catalysed by BirA family transcriptional regulator, biotin operon repressor / biotin---[acetyl-CoA-carboxylase] ligase: birA.
HCO3- <=> CO2. HCO3- + H+ <=> CO2 + H2O (R10092, EC 4.2.1.1). Catalysed by carbonic anhydrase: CBUD_1969.
S-Adenosyl-L-homocysteine <=> S-Inosyl-L-homocysteine. S-Adenosyl-L-homocysteine + H2O <=> S-Inosyl-L-homocysteine + Ammonia (R00193, EC 3.5.4.28). Catalysed by 5-methylthioadenosine/S-adenosylhomocysteine deaminase: CBUD_1541.
Tetrahydrobiopterin <=> 7,8-Dihydrobiopterin. Tetrahydrobiopterin + NADP+ <=> 7,8-Dihydrobiopterin + NADPH + H+ (R11765, EC 1.5.1.3). Catalysed by dihydrofolate reductase: folA.
L-Ornithine <=> L-Proline. L-Ornithine <=> L-Proline + Ammonia (R00671, EC 4.3.1.12). Catalysed by ornithine cyclodeaminase: arcB (CBUD_0275).
D-Tagatose 6-phosphate <=> D-Tagatose 1,6-bisphosphate. D-Tagatose 6-phosphate + ATP <=> D-Tagatose 1,6-bisphosphate + ADP (R03236, EC 2.7.1.11). Catalysed by 6-phosphofructokinase 1: pfkA; ATP-dependent phosphofructokinase / diphosphate-dependent phosphofructokinase: CBUD_1362.
D-Tagatose 6-phosphate <=> D-Tagatose 1,6-bisphosphate. CTP + D-Tagatose 6-phosphate <=> CDP + D-Tagatose 1,6-bisphosphate (R03237, EC 2.7.1.11). Catalysed by 6-phosphofructokinase 1: pfkA.
D-Tagatose 6-phosphate <=> D-Tagatose 1,6-bisphosphate. UTP + D-Tagatose 6-phosphate <=> UDP + D-Tagatose 1,6-bisphosphate (R03238, EC 2.7.1.11). Catalysed by 6-phosphofructokinase 1: pfkA.
D-Tagatose 6-phosphate <=> D-Tagatose 1,6-bisphosphate. ITP + D-Tagatose 6-phosphate <=> IDP + D-Tagatose 1,6-bisphosphate (R03239, EC 2.7.1.11). Catalysed by 6-phosphofructokinase 1: pfkA.
myo-Inositol 4-phosphate <=> myo-Inositol. myo-Inositol 4-phosphate + H2O <=> myo-Inositol + Orthophosphate (R01186, EC 3.1.3.25). Catalysed by myo-inositol-1(or 4)-monophosphatase: suhB.
Putrescine <=> N-Acetylputrescine. Acetyl-CoA + Putrescine <=> CoA + N-Acetylputrescine (R01154, EC 2.3.1.57). Catalysed by diamine N-acetyltransferase: speG (CBUD_0323).
N1-(3-Aminopropyl)agmatine <=> Spermidine. N1-(3-Aminopropyl)agmatine + H2O <=> Spermidine + Urea (R10347, EC 3.5.3.24). Catalysed by N1-aminopropylagmatine ureohydrolase: speB (CBUD_0733).
L-Glutamate 5-semialdehyde <=> L-Glutamate. L-Glutamate 5-semialdehyde + NAD+ + H2O <=> L-Glutamate + NADH + H+ (R00245, EC 1.2.1.88). Catalysed by RHH-type transcriptional regulator, proline utilization regulon repressor / proline dehydrogenase / delta 1-pyrroline-5-carboxylate dehydrogenase: putA.
3'-Phosphoadenylyl sulfate <=> Adenylyl sulfate. 3'-Phosphoadenylyl sulfate + H2O <=> Adenylyl sulfate + Orthophosphate (R00508, EC 3.1.3.7). Catalysed by 3'(2'), 5'-bisphosphate nucleotidase: cysQ2 (CBUD_0715), cysQ1 (CBUD_1466).
sn-Glycerol 3-phosphate <=> Glycerone phosphate. sn-Glycerol 3-phosphate + NAD+ <=> Glycerone phosphate + NADH + H+ (R00842, EC 1.1.1.94). Catalysed by glycerol-3-phosphate dehydrogenase (NAD(P)+): gpsA (CBUD_0466).
sn-Glycerol 3-phosphate <=> Glycerone phosphate. sn-Glycerol 3-phosphate + NADP+ <=> Glycerone phosphate + NADPH + H+ (R00844, EC 1.1.1.94). Catalysed by glycerol-3-phosphate dehydrogenase (NAD(P)+): gpsA.
sn-Glycerol 3-phosphate <=> Glycerol. ATP + Glycerol <=> ADP + sn-Glycerol 3-phosphate (R00847, EC 2.7.1.30). Catalysed by glycerol kinase: glpK (CBUD_1141).
sn-Glycerol 3-phosphate <=> Glycerone phosphate. sn-Glycerol 3-phosphate + FAD <=> Glycerone phosphate + FADH2 (R00848, EC 1.1.5.3). Catalysed by glycerol-3-phosphate dehydrogenase: glpD (CBUD_1143).
sn-Glycerol 3-phosphate <=> 1-Acyl-sn-glycerol 3-phosphate. Acyl phosphate + sn-Glycerol 3-phosphate <=> 1-Acyl-sn-glycerol 3-phosphate + Orthophosphate (R12241, EC 2.3.1.275). Catalysed by acyl phosphate:glycerol-3-phosphate acyltransferase: CBUD_1323.
1-Organyl-2-lyso-sn-glycero-3-phosphocholine <=> 1-Radyl-2-acyl-sn-glycero-3-phosphocholine. 1-Radyl-2-acyl-sn-glycero-3-phosphocholine + H2O <=> 1-Organyl-2-lyso-sn-glycero-3-phosphocholine + Carboxylate (R07387, EC 3.1.1.4). Catalysed by phospholipase A1/A2: CBUD_1587.
CDP-diacylglycerol <=> Phosphatidylglycerophosphate. CDP-diacylglycerol + sn-Glycerol 3-phosphate <=> CMP + Phosphatidylglycerophosphate (R01801, EC 2.7.8.5). Catalysed by CDP-diacylglycerol---glycerol-3-phosphate 3-phosphatidyltransferase: pgsA (CBUD_1012).
Cardiolipin <=> Phosphatidylglycerol. 2 Phosphatidylglycerol <=> Cardiolipin + Glycerol (R07390, EC 2.7.8.-). Catalysed by cardiolipin synthase A/B: CBUD_2014.
D-Glucose 6-phosphate <=> D-Fructose 6-phosphate (R00771, EC 5.3.1.9). Catalysed by glucose-6-phosphate isomerase: pgi.
Cys-Gly <=> Glycine + L-Cysteine. Cys-Gly + H2O <=> L-Cysteine + Glycine (R00899, EC 3.4.11.1, 3.4.11.2). Catalysed by leucyl aminopeptidase: CBUD_1491; aminopeptidase N: pepN (CBUD_1741).
Glutathione <=> R-S-Glutathione. RX + Glutathione <=> Halide + R-S-Glutathione (R03522, EC 2.5.1.18). Catalysed by glutathione S-transferase: CBUD_0885.
R-S-Cysteinylglycine <=> S-Substituted L-cysteine. R-S-Cysteinylglycine + H2O <=> S-Substituted L-cysteine + Glycine (R04951, EC 3.4.11.1, 3.4.11.2). Catalysed by leucyl aminopeptidase: CBUD_1491; aminopeptidase N: pepN.
4-Hydroxy-2-oxoglutarate <=> Glyoxylate. 4-Hydroxy-2-oxoglutarate <=> Pyruvate + Glyoxylate (R00470, EC 4.1.3.42). Catalysed by 2-dehydro-3-deoxyphosphogluconate aldolase / (4S)-4-hydroxy-2-oxoglutarate aldolase: eda.
L-Asparagine <=> L-Aspartate. ATP + L-Aspartate + L-Glutamine + H2O <=> AMP + Diphosphate + L-Asparagine + L-Glutamate (R00578, EC 6.3.5.4). Catalysed by asparagine synthase (glutamine-hydrolysing): asnB2 (CBUD_0896), asnB1 (CBUD_0905).
ITP <=> IMP. ITP + H2O <=> IMP + Diphosphate (R00720, EC 3.6.1.66). Catalysed by XTP/dITP diphosphohydrolase: CBUD_2059.
ITP <=> IDP. ATP + IDP <=> ADP + ITP (R00722, EC 2.7.4.6). Catalysed by nucleoside-diphosphate kinase: ndk.
Ethanol <=> Acetaldehyde. Ethanol + NADP+ <=> Acetaldehyde + NADPH + H+ (R00746, EC 1.1.1.2). Catalysed by alcohol dehydrogenase (NADP+): CBUD_1937.
Dolichyl phosphate D-mannose <=> GDP-mannose + Dolichyl phosphate. GDP-mannose + Dolichyl phosphate <=> GDP + Dolichyl phosphate D-mannose (R01009, EC 2.4.1.83). Catalysed by dolichol-phosphate mannosyltransferase: CBUD_0704.
ADP-ribose <=> D-Ribose 5-phosphate. ADP-ribose + H2O <=> AMP + D-Ribose 5-phosphate (R01054, EC 3.6.1.-). Catalysed by ADP compounds hydrolase: nudE (CBUD_1467).
D-Xylose <=> D-Xylulose (R01432, EC 5.3.1.5). Catalysed by xylose isomerase: xylA.
Deoxycytidine <=> dCMP. dCMP + H2O <=> Deoxycytidine + Orthophosphate (R01664, EC 3.1.3.5). Catalysed by 5'-nucleotidase: CBUD_1318; 5'/3'-nucleotidase: surE.
Pyridoxal <=> Pyridoxamine. Pyridoxamine + H2O + Oxygen <=> Pyridoxal + Ammonia + Hydrogen peroxide (R01710, EC 1.4.3.5). Catalysed by pyridoxamine 5'-phosphate oxidase: pdxH.
Pyridoxal <=> Pyridoxine. Pyridoxine + Oxygen <=> Pyridoxal + Hydrogen peroxide (R01711, EC 1.4.3.5). Catalysed by pyridoxamine 5'-phosphate oxidase: pdxH.
(R)-S-Lactoylglutathione <=> (R)-Lactate. (R)-S-Lactoylglutathione + H2O <=> Glutathione + (R)-Lactate (R01736, EC 3.1.2.6). Catalysed by hydroxyacylglutathione hydrolase: CBUD_1765.
Arachidonate <=> Phosphatidylcholine. Phosphatidylcholine + H2O <=> 1-Acyl-sn-glycero-3-phosphocholine + Arachidonate (R01317, EC 3.1.1.4). Catalysed by phospholipase A1/A2: CBUD_1587.
Nicotinamide-beta-riboside <=> Nicotinamide. Nicotinamide-beta-riboside + Orthophosphate <=> Nicotinamide + alpha-D-Ribose 1-phosphate (R02294, EC 2.4.2.1). Catalysed by purine-nucleoside phosphorylase: xapA.
Nicotinamide-beta-riboside <=> Nicotinamide D-ribonucleotide. Nicotinamide D-ribonucleotide + H2O <=> Nicotinamide-beta-riboside + Orthophosphate (R02323, EC 3.1.3.5). Catalysed by 5'-nucleotidase: CBUD_1318; 5'/3'-nucleotidase: surE.
Nicotinamide D-ribonucleotide <=> NAD+. NAD+ + H2O <=> AMP + Nicotinamide D-ribonucleotide (R00103, EC 3.6.1.22). Catalysed by NAD+ diphosphatase: nudC.
Nicotinamide D-ribonucleotide <=> NAD+. ATP + Nicotinamide D-ribonucleotide <=> Diphosphate + NAD+ (R00137, EC 2.7.7.18). Catalysed by nicotinate-nucleotide adenylyltransferase: nadD.
Nicotinamide D-ribonucleotide <=> Nicotinate D-ribonucleotide. Nicotinamide D-ribonucleotide + H2O <=> Nicotinate D-ribonucleotide + Ammonia (R02322, EC 3.5.1.42). Catalysed by nicotinamide-nucleotide amidase: cinA (CBUD_0987).
Deoxyuridine <=> dUMP. ATP + Deoxyuridine <=> ADP + dUMP (R02099, EC 2.7.1.21). Catalysed by thymidine kinase: tdk.
Deoxyuridine <=> dUMP. dUMP + H2O <=> Deoxyuridine + Orthophosphate (R02102, EC 3.1.3.5). Catalysed by 5'-nucleotidase: CBUD_1318; 5'/3'-nucleotidase: surE.
Deoxyuridine <=> Uracil. Deoxyuridine + Orthophosphate <=> Uracil + 2-Deoxy-D-ribose 1-phosphate (R02484, EC 2.4.2.3, 2.4.2.1). Catalysed by uridine phosphorylase: CBUD_0748; purine-nucleoside phosphorylase: xapA.
beta-D-Fructose 6-phosphate <=> alpha-D-Glucose 6-phosphate. alpha-D-Glucose 6-phosphate <=> beta-D-Fructose 6-phosphate (R02740, EC 5.3.1.9). Catalysed by glucose-6-phosphate isomerase: pgi.
2-Deoxy-D-ribose 5-phosphate <=> D-Glyceraldehyde 3-phosphate. 2-Deoxy-D-ribose 5-phosphate <=> D-Glyceraldehyde 3-phosphate + Acetaldehyde (R01066, EC 4.1.2.4). Catalysed by deoxyribose-phosphate aldolase: deoC (CBUD_0140).
3-Oxoacyl-[acyl-carrier protein] <=> (3R)-3-Hydroxyacyl-[acyl-carrier protein]. (3R)-3-Hydroxyacyl-[acyl-carrier protein] + NADP+ <=> 3-Oxoacyl-[acyl-carrier protein] + NADPH + H+ (R02767, EC 1.1.1.100). Catalysed by 3-oxoacyl-[acyl-carrier protein] reductase: CBUD_0716, fabG.
(3R)-3-Hydroxyacyl-[acyl-carrier protein] <=> trans-2,3-Dehydroacyl-[acyl-carrier protein]. (3R)-3-Hydroxyacyl-[acyl-carrier protein] <=> trans-2,3-Dehydroacyl-[acyl-carrier protein] + H2O (R10208, EC 4.2.1.59). Catalysed by 3-hydroxyacyl-[acyl-carrier protein] dehydratase / trans-2-decenoyl-[acyl-carrier protein] isomerase: CBUD_0157; 3-hydroxyacyl-[acyl-carrier-protein] dehydratase: CBUD_0156, fabZ.
UDP-N-acetylmuramoyl-L-alanine <=> UDP-N-acetylmuramoyl-L-alanyl-D-glutamate. ATP + UDP-N-acetylmuramoyl-L-alanine + D-Glutamate <=> ADP + Orthophosphate + UDP-N-acetylmuramoyl-L-alanyl-D-glutamate (R02783, EC 6.3.2.9). Catalysed by UDP-N-acetylmuramoylalanine--D-glutamate ligase: murD (CBUD_1975).
UDP-N-acetylmuramoyl-L-alanyl-gamma-D-glutamyl-L-lysine <=> UDPMurNAc(oyl-L-Ala-D-gamma-Glu-L-Lys-D-Ala-D-Ala). ATP + UDP-N-acetylmuramoyl-L-alanyl-gamma-D-glutamyl-L-lysine + D-Alanyl-D-alanine <=> ADP + Orthophosphate + UDPMurNAc(oyl-L-Ala-D-gamma-Glu-L-Lys-D-Ala-D-Ala) (R04573, EC 6.3.2.10). Catalysed by UDP-N-acetylmuramoyl-tripeptide--D-alanyl-D-alanine ligase: murF.
UDPMurNAc(oyl-L-Ala-D-gamma-Glu-L-Lys-D-Ala-D-Ala) <=> MurAc(oyl-L-Ala-D-gamma-Glu-L-Lys-D-Ala-D-Ala)-diphospho-undecaprenol. UDPMurNAc(oyl-L-Ala-D-gamma-Glu-L-Lys-D-Ala-D-Ala) + di-trans,poly-cis-Undecaprenyl phosphate <=> UMP + MurAc(oyl-L-Ala-D-gamma-Glu-L-Lys-D-Ala-D-Ala)-diphospho-undecaprenol (R05629, EC 2.7.8.13). Catalysed by phospho-N-acetylmuramoyl-pentapeptide-transferase: mraY.
MurAc(oyl-L-Ala-D-gamma-Glu-L-Lys-D-Ala-D-Ala)-diphospho-undecaprenol <=> Undecaprenyl-diphospho-N-acetylmuramoyl-(N-acetylglucosamine)-L-alanyl-gamma-D-glutamyl-L-lysyl-D-alanyl-D-alanine. MurAc(oyl-L-Ala-D-gamma-Glu-L-Lys-D-Ala-D-Ala)-diphospho-undecaprenol + UDP-N-acetyl-alpha-D-glucosamine <=> Undecaprenyl-diphospho-N-acetylmuramoyl-(N-acetylglucosamine)-L-alanyl-gamma-D-glutamyl-L-lysyl-D-alanyl-D-alanine + UDP (R05662, EC 2.4.1.227). Catalysed by UDP-N-acetylglucosamine--N-acetylmuramyl-(pentapeptide) pyrophosphoryl-undecaprenol N-acetylglucosamine transferase: murG.
XTP <=> Xanthosine 5'-phosphate. XTP + H2O <=> Xanthosine 5'-phosphate + Diphosphate (R02720, EC 3.6.1.66). Catalysed by XTP/dITP diphosphohydrolase: CBUD_2059.
Pantetheine <=> Pantetheine 4'-phosphate. ATP + Pantetheine <=> ADP + Pantetheine 4'-phosphate (R02971, EC 2.7.1.33). Catalysed by type I pantothenate kinase: coaA.
UDP-N-acetylmuramoyl-L-alanine <=> UDP-N-acetylmuramate. ATP + UDP-N-acetylmuramate + L-Alanine <=> ADP + Orthophosphate + UDP-N-acetylmuramoyl-L-alanine (R03193, EC 6.3.2.8). Catalysed by UDP-N-acetylmuramate--alanine ligase: murC (CBUD_1971).
3'-AMP <=> Adenosine. 3'-AMP + H2O <=> Adenosine + Orthophosphate (R01562, EC 3.1.3.6). Catalysed by 5'/3'-nucleotidase: surE.
3'-UMP <=> Uridine. 3'-UMP + H2O <=> Uridine + Orthophosphate (R01877, EC 3.1.3.6). Catalysed by 5'/3'-nucleotidase: surE.
Carbamate <=> Carbamoyl phosphate. ATP + Carbamate <=> ADP + Carbamoyl phosphate (R01395, EC 6.3.5.5). Catalysed by carbamoyl-phosphate synthase large subunit: carB; carbamoyl-phosphate synthase small subunit: carA.
L-Selenocysteine <=> L-Alanine + Hydrogen selenide. L-Selenocysteine + Reduced acceptor <=> Hydrogen selenide + L-Alanine + Acceptor (R03599, EC 4.4.1.16). Catalysed by cysteine desulfurase / selenocysteine lyase: sufS (CBUD_1445).
Linoleate <=> Phosphatidylcholine. Phosphatidylcholine + H2O <=> 1-Acyl-sn-glycero-3-phosphocholine + Linoleate (R07064, EC 3.1.1.4). Catalysed by phospholipase A1/A2: CBUD_1587.
Phylloquinone <=> Phylloquinol. Phylloquinone + NADH + H+ <=> Phylloquinol + NAD+ (R03816, EC 1.6.5.2). Catalysed by NAD(P)H dehydrogenase (quinone): wrbA.
Glutaminyl-tRNA <=> L-Glutamyl-tRNA(Gln). Glutaminyl-tRNA + L-Glutamate + Orthophosphate + ADP <=> L-Glutamyl-tRNA(Gln) + L-Glutamine + ATP + H2O (R03905, EC 6.3.5.7). Catalysed by aspartyl-tRNA(Asn)/glutamyl-tRNA(Gln) amidotransferase subunit A: gatA (CBUD_0518); aspartyl-tRNA(Asn)/glutamyl-tRNA(Gln) amidotransferase subunit B: gatB (CBUD_0519); aspartyl-tRNA(Asn)/glutamyl-tRNA(Gln) amidotransferase subunit C: gatC (CBUD_0517).
L-Glutamyl-tRNA(Gln) <=> L-Glutamate. ATP + L-Glutamate + tRNA(Gln) <=> AMP + Diphosphate + L-Glutamyl-tRNA(Gln) (R03651, EC 6.1.1.24). Catalysed by nondiscriminating glutamyl-tRNA synthetase: gltX1.
3'-CMP <=> Cytidine. 3'-CMP + H2O <=> Cytidine + Orthophosphate (R02370, EC 3.1.3.6). Catalysed by 5'/3'-nucleotidase: surE.
3-Hydroxyisovaleryl-CoA <=> 3-Methylcrotonyl-CoA. 3-Hydroxyisovaleryl-CoA <=> 3-Methylcrotonyl-CoA + H2O (R04137, EC 4.2.1.17). Catalysed by 3-hydroxyacyl-CoA dehydrogenase / enoyl-CoA hydratase / 3-hydroxybutyryl-CoA epimerase: CBUD_1487.
(2S,3S)-3-Hydroxy-2-methylbutanoyl-CoA <=> 2-Methylacetoacetyl-CoA. (2S,3S)-3-Hydroxy-2-methylbutanoyl-CoA + NAD+ <=> 2-Methylacetoacetyl-CoA + NADH + H+ (R04203, EC 1.1.1.35). Catalysed by 3-hydroxyacyl-CoA dehydrogenase / enoyl-CoA hydratase / 3-hydroxybutyryl-CoA epimerase: CBUD_1487.
(2S,3S)-3-Hydroxy-2-methylbutanoyl-CoA <=> 2-Methylbut-2-enoyl-CoA. (2S,3S)-3-Hydroxy-2-methylbutanoyl-CoA <=> 2-Methylbut-2-enoyl-CoA + H2O (R04204, EC 4.2.1.17). Catalysed by 3-hydroxyacyl-CoA dehydrogenase / enoyl-CoA hydratase / 3-hydroxybutyryl-CoA epimerase: CBUD_1487.
L-Selenocystathionine <=> Selenohomocysteine. L-Selenocystathionine + H2O <=> Selenohomocysteine + Ammonia + Pyruvate (R04941, EC 4.4.1.13). Catalysed by cysteine-S-conjugate beta-lyase: CBUD_2126.
Selenohomocysteine <=> L-Selenomethionine. Selenohomocysteine + 5-Methyltetrahydropteroyltri-L-glutamate <=> L-Selenomethionine + Tetrahydropteroyltri-L-glutamate (R09365, EC 2.1.1.14). Catalysed by 5-methyltetrahydropteroyltriglutamate--homocysteine methyltransferase: metE.
L-Selenomethionine <=> Selenomethionyl-tRNA(Met). ATP + L-Selenomethionine + tRNA(Met) <=> AMP + Diphosphate + Selenomethionyl-tRNA(Met) (R04773, EC 6.1.1.10). Catalysed by methionyl-tRNA synthetase: metG (CBUD_0308).
Guanosine 3'-phosphate <=> Guanosine. Guanosine 3'-phosphate + H2O <=> Guanosine + Orthophosphate (R02148, EC 3.1.3.6). Catalysed by 5'/3'-nucleotidase: surE.
trans-3-Chloro-2-propene-1-ol <=> trans-1,3-Dichloropropene. trans-1,3-Dichloropropene + H2O <=> trans-3-Chloro-2-propene-1-ol + Hydrochloric acid (R05367, EC 3.8.1.5). Catalysed by haloalkane dehalogenase: CBUD_1310.
cis-3-Chloro-2-propene-1-ol <=> cis-1,3-Dichloropropene. cis-1,3-Dichloropropene + H2O <=> cis-3-Chloro-2-propene-1-ol + Hydrochloric acid (R05368, EC 3.8.1.5). Catalysed by haloalkane dehalogenase: CBUD_1310.
2-Chloroethanol <=> 1,2-Dichloroethane. 1,2-Dichloroethane + H2O <=> 2-Chloroethanol + Hydrochloric acid (R05284, EC 3.8.1.5). Catalysed by haloalkane dehalogenase: CBUD_1310.
1-(1-Alkenyl)-sn-glycero-3-phosphoethanolamine <=> O-1-Alk-1-enyl-2-acyl-sn-glycero-3-phosphoethanolamine. O-1-Alk-1-enyl-2-acyl-sn-glycero-3-phosphoethanolamine + H2O <=> 1-(1-Alkenyl)-sn-glycero-3-phosphoethanolamine + Carboxylate (R07379, EC 3.1.1.4). Catalysed by phospholipase A1/A2: CBUD_1587.
L-Allothreonine <=> L-2-Amino-3-oxobutanoic acid. L-Allothreonine + NADP+ <=> L-2-Amino-3-oxobutanoic acid + NADPH + H+ (R10851, EC 1.1.1.381). Catalysed by 3-hydroxy acid dehydrogenase / malonic semialdehyde reductase: CBUD_0471.
(S)-2-Aminobutanoate <=> 2-Oxobutanoate. (S)-2-Aminobutanoate + 2-Oxoglutarate <=> 2-Oxobutanoate + L-Glutamate (R10991, EC 2.6.1.42). Catalysed by branched-chain amino acid aminotransferase: CBUD_1654.
(S)-2-Aminobutanoate <=> gamma-L-Glutamyl-L-2-aminobutyrate. ATP + L-Glutamate + (S)-2-Aminobutanoate <=> ADP + Orthophosphate + gamma-L-Glutamyl-L-2-aminobutyrate (R10993, EC 6.3.2.2). Catalysed by glutamate---cysteine ligase: gshA.
gamma-L-Glutamyl-L-2-aminobutyrate <=> Ophthalmate. ATP + gamma-L-Glutamyl-L-2-aminobutyrate + Glycine <=> ADP + Orthophosphate + Ophthalmate (R10994, EC 6.3.2.3). Catalysed by glutathione synthase: gshB.
Acyl-[acyl-carrier protein] <=> Acyl phosphate. Acyl-[acyl-carrier protein] + Orthophosphate <=> Acyl phosphate + Acyl-carrier protein (R12240, EC 2.3.1.274). Catalysed by phosphate acyltransferase: plsX (CBUD_1584).
Acyl-[acyl-carrier protein] + Malonyl-[acyl-carrier protein] <=> 3-Oxoacyl-[acyl-carrier protein] + CO2 + Acyl-carrier protein (R02768, EC 2.3.1.179). Catalysed by 3-oxoacyl-[acyl-carrier-protein] synthase II: CBUD_0155, fabF.
1,3,4,6-Tetrachloro-1,4-cyclohexadiene + H2O <=> 2,4,5-Trichloro-2,5-cyclohexadiene-1-ol + Hydrochloric acid (R05369, EC 3.8.1.5). Catalysed by haloalkane dehalogenase: CBUD_1310.
2,4,5-Trichloro-2,5-cyclohexadiene-1-ol + H2O <=> 2,5-Dichloro-2,5-cyclohexadiene-1,4-diol + Hydrochloric acid (R05370, EC 3.8.1.5). Catalysed by haloalkane dehalogenase: CBUD_1310.

[Other genes on the map]
ybgT (CBUD_1080): YbgT protein [K00424; EC 7.1.1.7]
CBUD_1153: acyl-CoA desaturase [K00507; EC 1.14.19.1]
atpB (CBUD_0182): ATP synthase [K02108]
atpF (CBUD_0180): ATP synthase [K02109]
atpE (CBUD_0181): ATP synthase [K02110]
atpA (CBUD_0178): ATP synthase alpha chain [K02111; EC 7.1.2.2, 7.2.2.1]
atpD (CBUD_0176): ATP synthase beta chain [K02112; EC 7.1.2.2, 7.2.2.1]
atpH (CBUD_0179): ATP synthase delta chain [K02113]
atpC (CBUD_0174): ATP synthase epsilon chain [K02114]
atpG (CBUD_0177): ATP synthase gamma chain [K02115]
CBUD_1052: cytochrome c oxidase polypeptide II [K02275; EC 7.1.1.9]
cyoC (CBUD_1003): cytochrome c oxidase polypeptide III [K02299]
cyoD (CBUD_1003a): cytochrome O ubiquinol oxidase protein [K02300]
rfaF (CBUD_0337): ADP-heptose--LPS heptosyltransferase II [K02843; EC 2.4.99.24]
ftsI (CBUD_1989): division specific D,D-transpeptidase [K03587; EC 3.4.16.4]
ponA (CBUD_0118): multimodular transpeptidase-transglycosylase PBP 1A [K05366; EC 2.4.99.28, 3.4.16.4]
pbpA (CBUD_1513): cell elongation specific D,D-transpeptidase [K05515; EC 3.4.16.4]
CBUD_1345: D-alanyl-D-alanine serine-type carboxypeptidase [K07258; EC 3.4.16.4]
dacB (CBUD_0134): D-alanyl-meso-diaminopimelate endopeptidase [K07259; EC 3.4.16.4, 3.4.21.-]

This pathway is Metabolic pathways - Coxiella burnetii Dugway 5J108-111.
KEGG pathway cbd01100

[Modules complete in this genome]
Serine biosynthesis, glycerate-3P => serine (M00020)
Shikimate pathway, phosphoenolpyruvate + erythrose-4P => chorismate (M00022)
Adenine ribonucleotide biosynthesis, IMP => ADP,ATP (M00049)
Guanine ribonucleotide biosynthesis, IMP => GDP,GTP (M00050)
Pyrimidine ribonucleotide biosynthesis, UMP => UDP/UTP,CDP/CTP (M00052)
Polyamine biosynthesis, arginine => ornithine => putrescine (M00134)
Deoxyribonucleotide biosynthesis, ADP/GDP/CDP/UDP => dATP/dGTP/dCTP/dUTP (M00053)
Leucine degradation, leucine => acetoacetate + acetyl-CoA (M00036)
CMP-KDO biosynthesis, ribulose-5P => CMP-KDO (M00063)
Cytochrome bd ubiquinol oxidase (M00153)
NADH:quinone oxidoreductase, prokaryotes (M00144)
Succinate dehydrogenase, prokaryotes (M00149)
Citrate cycle, first carbon oxidation, oxaloacetate => 2-oxoglutarate (M00010)
Citrate cycle, second carbon oxidation, 2-oxoglutarate => oxaloacetate (M00011)
Glycolysis, core module involving three-carbon compounds (M00002)
Gluconeogenesis, oxaloacetate => fructose-6P (M00003)
PRPP biosynthesis, ribose-5P => PRPP (M00005)
NAD biosynthesis, aspartate => quinolinate => NAD (M00115)
Glutathione biosynthesis, glutamate => glutathione (M00118)
Pentose phosphate pathway, non-oxidative phase, fructose-6P => ribose-5P (M00007)
Citrate cycle (TCA cycle, Krebs cycle) (M00009)
Coenzyme A biosynthesis, pantothenate => CoA (M00120)
Heme biosynthesis, plants and bacteria, glutamate => heme (M00121)
Biotin biosynthesis, pimeloyl-ACP/CoA => biotin (M00123)
Glycine cleavage system (M00621)
Cytochrome o ubiquinol oxidase (M00417)
F-type ATPase, prokaryotes and chloroplasts (M00157)
Fatty acid biosynthesis, initiation (M00082)
Fatty acid biosynthesis, elongation (M00083)
Pyruvate oxidation, pyruvate => acetyl-CoA (M00307)
Phosphatidylethanolamine (PE) biosynthesis, PA => PS => PE (M00093)
Lipoic acid biosynthesis, plants and bacteria, octanoyl-ACP => dihydrolipoyl-E2/H (M00881)
Pyrimidine deoxyribonucleotide biosynthesis, UDP => dTTP (M00938)
Proline degradation, proline => glutamate (M00970)
UDP-GlcNAc biosynthesis, prokaryotes, Fru-6P => UDP-GlcNAc (M00909)
UDP-MurNAc biosynthesis, Fru-6P => UDP-MurNAc (M00995)
GDP-L-Fuc biosynthesis, GDP-Man => GDP-L-Fuc (M01016)
PreQ1 biosynthesis, GTP => 7-Aminomethyl-7-deazaguanine (M00988)
UDP-GlcA/GalA biosynthesis, UDP-Glc => UDP-GlcA => UDP-GalA (M00999)
UDP-MurNAc biosynthesis, anhMurNAc => UDP-MurNAc (M00996)
Methylcitrate cycle (M00982)
GDP-Man biosynthesis, Fru-6P => GDP-Man (M01000)

[Related pathways]
Glycolysis / Gluconeogenesis; Citrate cycle (TCA cycle); Pentose phosphate pathway; Pentose and glucuronate interconversions; Fructose and mannose metabolism; Galactose metabolism; Ascorbate and aldarate metabolism; Fatty acid biosynthesis; Fatty acid degradation; Steroid biosynthesis; Ubiquinone and other terpenoid-quinone biosynthesis; Oxidative phosphorylation; Arginine biosynthesis; Purine metabolism; Pyrimidine metabolism; Alanine, aspartate and glutamate metabolism; Glycine, serine and threonine metabolism; Monobactam biosynthesis; Cysteine and methionine metabolism; Valine, leucine and isoleucine degradation; Valine, leucine and isoleucine biosynthesis; Lysine biosynthesis; Lysine degradation; Arginine and proline metabolism; Tyrosine metabolism; Chlorocyclohexane and chlorobenzene degradation; Benzoate degradation; Tryptophan metabolism; Phenylalanine, tyrosine and tryptophan biosynthesis; beta-Alanine metabolism; Taurine and hypotaurine metabolism; Selenocompound metabolism; D-Amino acid metabolism; Glutathione metabolism; Starch and sucrose metabolism; Amino sugar and nucleotide sugar metabolism; Streptomycin biosynthesis; Polyketide sugar unit biosynthesis; Lipopolysaccharide biosynthesis; O-Antigen nucleotide sugar biosynthesis; Peptidoglycan biosynthesis; Glycerolipid metabolism; Inositol phosphate metabolism; Glycerophospholipid metabolism; Ether lipid metabolism; alpha-Linolenic acid metabolism; Pyruvate metabolism; Chloroalkane and chloroalkene degradation; Glyoxylate and dicarboxylate metabolism; Propanoate metabolism; Butanoate metabolism; C5-Branched dibasic acid metabolism; One carbon pool by folate; Methane metabolism; Carbon fixation by Calvin cycle; Other carbon fixation pathways; Thiamine metabolism; Riboflavin metabolism; Vitamin B6 metabolism; Nicotinate and nicotinamide metabolism; Pantothenate and CoA biosynthesis; Biotin metabolism; Lipoic acid metabolism; Folate biosynthesis; Porphyrin metabolism; Terpenoid backbone biosynthesis; Pinene, camphor and geraniol degradation; Nitrogen metabolism; Sulfur metabolism; Caprolactam degradation; Biosynthesis of various plant secondary metabolites; Biosynthesis of unsaturated fatty acids
